KBase model GCF_000006785.2: Starch and sucrose metabolism
Organism: Streptococcus pyogenes M1 GAS
7 reactions and 5 genes.
The model file names no subsystems; reactions are grouped by the subsystem or pathway that their identifiers have in BiGG, VMH, KEGG or MetaCyc, so a group may be only a fragment of its pathway.

reaction | equation | compartment | EC | gene rule | PMID
cellobiose glucohydrolase | H2O + CELB -> 2 beta-D-Glucose | cytosol | 3.2.1.21 | SPy_1328 and SPy_1599 | -
beta-D-Glucose 1-phosphate 1,6-phosphomutase | beta-D-Glucose 1-phosphate <-> beta-D-Glucose 6-phosphate | cytosol | 5.4.2.6 | SPy_0640 | -
alpha,alpha-Trehalose-6-phosphate phosphoglucohydrolase | H2O + Trehalose 6-phosphate <-> D-Glucose + D-glucose-6-phosphate | cytosol | 3.2.1.122, 3.2.1.93 | SPy_2096 | -
Amylomaltase (maltotetraose) | Maltose + Maltotetraose <-> D-Glucose + Maltopentaose | cytosol | 2.4.1.25, 2.4.1.8, 3.2.1.20 | SPy_1292 | -
Amylomaltase (maltopentaose) | Maltose + Maltopentaose <-> D-Glucose + Maltohexaose | cytosol | 2.4.1.25, 2.4.1.8, 3.2.1.20 | SPy_1292 | -
Amylomaltase (maltotriose) | Maltose + Amylotriose <-> D-Glucose + Maltotetraose | cytosol | 2.4.1.25, 2.4.1.8, 3.2.1.20 | SPy_1292 | -
cellobiose glucohydrolase | H2O + CELB -> 2 D-Glucose | cytosol | 3.2.1.21, 3.2.1.74 | SPy_1328 and SPy_1599 | -

Genes: SPy_1292, SPy_1328, SPy_1599, SPy_0640, SPy_2096